G_Transport, mitochondria in an organism or community that the file does not name
Subsystem of H. lacustris v0.0.1 (asaldivar93/haematococcus_lacustris), a genome-scale metabolic model of an organism or community that the file does not name. It holds 113 reactions and 21 genes.

1. 1-Aminocyclopropane-1-carboxylate transport, mitochondria (1ACPCtm)
   1-Aminocyclopropane-1-carboxylate [cytoplasm] <-> 1-Aminocyclopropane-1-carboxylate [mitochondrion]
   MetaNetX MNXR94696

2. 2,3-Dihydroxy-3-methylbutanoate transport, mitochondria (23DHMBtm)
   (R)-2,3-Dihydroxy-3-methylbutanoate [cytoplasm] <-> (R)-2,3-Dihydroxy-3-methylbutanoate [mitochondrion]
   MetaNetX MNXR94729

3. 2-Dehydropantoate transport, mitochondria (2DHPtm)
   2-Dehydropantoate [cytoplasm] <-> 2-Dehydropantoate [mitochondrion]
   MetaNetX MNXR94793

4. glycerate transport, mitochondria (2PGtm)
   D-Glycerate 2-phosphate [cytoplasm] <-> D-Glycerate 2-phosphate [mitochondrion]
   Genes: KAJ9527593.1
   MetaNetX MNXR94826

5. 3-(4-hydroxyphenyl)pyruvate mitochondrial transport via proton symport (34HPPt2m)
   3-(4-Hydroxyphenyl)pyruvate [cytoplasm] + H+ [cytoplasm] <-> 3-(4-Hydroxyphenyl)pyruvate [mitochondrion] + H+ [mitochondrion]
   Genes: KAJ9520105.1
   MetaNetX MNXR94845

6. 3-Methyl-2-oxopentanoate transport, diffusion, mitochondria (3MOPtm)
   (S)-3-Methyl-2-oxopentanoate [cytoplasm] <-> (S)-3-Methyl-2-oxopentanoate [mitochondrion]
   MetaNetX MNXR94926

7. 4-aminobutanoate transport via diffusion, mitochondria (4ABUTtm)
   4-Aminobutanoate [cytoplasm] <-> 4-Aminobutanoate [mitochondrion]
   Rhea 35035; MetaNetX MNXR94993

8. Gamma-aminobutyric acid permease, mitochondrial (4ABUTtmi)
   4-Aminobutanoate [cytoplasm] + H+ [cytoplasm] -> 4-Aminobutanoate [mitochondrion] + H+ [mitochondrion]
   Genes: KAJ9514583.1
   Rhea 28915; MetaNetX MNXR94994

9. 4-Methyl-2-oxopentanoate transport via diffusion, mitochondria (4MOPtm)
   4-Methyl-2-oxopentanoate [cytoplasm] <-> 4-Methyl-2-oxopentanoate [mitochondrion]
   MetaNetX MNXR95035

10. 5-Formyltetrahydrofolate uptake carrier, mitochondria (5FTHFtm)
   5-Formyltetrahydrofolate [cytoplasm] + H+ [cytoplasm] <-> 5-Formyltetrahydrofolate [mitochondrion] + H+ [mitochondrion]
   MetaNetX MNXR95073

11. 5-Methylthioadenosine transport via diffusion, mitochondria (5MTAtm)
   5-Methylthioadenosine [cytoplasm] <-> 5-Methylthioadenosine [mitochondrion]
   MetaNetX MNXR95087

12. Acetoacetate transport via diffusion, mitochondria (ACACtm)
   Acetoacetate [cytoplasm] <-> Acetoacetate [mitochondrion]
   Rhea 29751; MetaNetX MNXR95208

13. Acetyl-CoA:CoA antiporter, mitochondrial (ACCOAtm)
   Acetyl-CoA [cytoplasm] + CoA [mitochondrion] <-> Acetyl-CoA [mitochondrion] + CoA [cytoplasm]
   Genes: KAJ9530273.1
   MetaNetX MNXR95224

14. efflux pump for O-acetylserine, mitochondria (ACSERtmi)
   O-Acetyl-L-serine [mitochondrion] -> O-Acetyl-L-serine [cytoplasm]
   Rhea 29659; MetaNetX MNXR95416

15. acetate transport, mitochondrial (ACtm)
   Acetate [cytoplasm] <-> Acetate [mitochondrion]
   Rhea 27814; MetaNetX MNXR95431

16. Equilibrative nucleoside transporter, mitochondrial (ADNtm)
   Adenosine [cytoplasm] <-> Adenosine [mitochondrion]
   MetaNetX MNXR95460

17. beta-alanine transport, mitochondria (BALAtmr)
   beta-Alanine [cytoplasm] <-> beta-Alanine [mitochondrion]

18. Neutral amino acid transporter (ala-L), mitochondrial (ALANA1tm)
   L-Alanine [cytoplasm] + Sodium [cytoplasm] <-> L-Alanine [mitochondrion] + Sodium [mitochondrion]
   Genes: KAJ9522608.1
   Rhea 29283; MetaNetX MNXR95692

19. Amino acid transporter (ala-L), mitochondrial (ALAtm)
   L-Alanine [cytoplasm] + H+ [cytoplasm] <-> L-Alanine [mitochondrion] + H+ [mitochondrion]
   Genes: KAJ9522608.1
   Rhea 29443; MetaNetX MNXR95704

20. Allantoin permease, mitochondrial (ALLTNtm)
   Allantoin [cytoplasm] + H+ [cytoplasm] <-> Allantoin [mitochondrion] + 2 H+ [mitochondrion]
   Genes: KAJ9516838.1
   MetaNetX MNXR95772

21. allantoate transport via diffusion, mitochondria (ALLTTtm)
   Allantoate [cytoplasm] <-> Allantoate [mitochondrion]
   MetaNetX MNXR95773

22. S-Adenosylmethioninamine transport via diffusion, mitochondria (AMETAMtm)
   S-Adenosylmethioninamine [cytoplasm] <-> S-Adenosylmethioninamine [mitochondrion]
   MetaNetX MNXR95808

23. S-Adenosyl-L-methionine reversible transport, mitochondrial (AMETt2m)
   S-Adenosyl-L-homocysteine [cytoplasm] + S-Adenosyl-L-methionine [mitochondrion] <-> S-Adenosyl-L-homocysteine [mitochondrion] + S-Adenosyl-L-methionine [cytoplasm]
   Genes: KAJ9533202.1
   MetaNetX MNXR95811

24. Asparagine/Na+ symporter, mitochondrial (ASNNA1tm)
   L-Asparagine [cytoplasm] + Sodium [cytoplasm] <-> L-Asparagine [mitochondrion] + H+ [mitochondrion] + Sodium [mitochondrion]
   Genes: KAJ9522608.1
   MetaNetX MNXR96057

25. Asparagine/H+ symporter, mitochondrial (ASNtm)
   L-Asparagine [cytoplasm] + H+ [cytoplasm] <-> L-Asparagine [mitochondrion] + 2 H+ [mitochondrion]
   Genes: KAJ9522608.1
   MetaNetX MNXR96069

26. Aspartate:Na+ symporter, mitochondrial (ASPNA1tm)
   L-Aspartate [cytoplasm] + Sodium [cytoplasm] <-> L-Aspartate [mitochondrion] + Sodium [mitochondrion]
   MetaNetX MNXR96086

27. Amino acid transporter (asp-L), mitochondrial (ASPtm)
   L-Aspartate [cytoplasm] + H+ [cytoplasm] <-> L-Aspartate [mitochondrion] + H+ [mitochondrion]
   Genes: KAJ9522608.1

28. ADP/ATP transporter, mitochondrial (ATP_3h_tm)
   ADP [mitochondrion] + ATP [cytoplasm] + 3 H+ [mitochondrion] -> ADP [cytoplasm] + ATP [mitochondrion] + 3 H+ [cytoplasm]
   Genes: KAJ9522608.1

29. citrulline transport via diffusion, mitochondria (CITRtm)
   L-Citrulline [cytoplasm] <-> L-Citrulline [mitochondrion]

30. CO2 transport, mitochondrial (CO2tm)
   CO2 [cytoplasm] <-> CO2 [mitochondrion]
   MetaNetX MNXR96810

31. CoA transporter (COAtm)
   CoA [cytoplasm] <-> CoA [mitochondrion]
   Genes: KAJ9510379.1

32. Deoxynucleotide carrier (datp), mitochondrial (DNDPt7m)
   dADP [cytoplasm] + dATP [mitochondrion] <-> lgt-S [mitochondrion] + dATP [cytoplasm]
   Genes: KAJ9510407.1

33. Deoxynucleotide carrier (dctp), mitochondrial (DNDPt51m)
   dCDP [cytoplasm] + dCTP [mitochondrion] <-> dCDP [mitochondrion] + dCTP [cytoplasm]
   Genes: KAJ9510407.1

34. Deoxynucleotide carrier (dgtp), mitochondrial (DGTPtm)
   dGDP [cytoplasm] + dGTP [mitochondrion] <-> dGDP [mitochondrion] + dGTP [cytoplasm] + H+ [mitochondrion]
   Genes: KAJ9510407.1
   MetaNetX MNXR97327

35. (S)-Dihydroorotate transport viafacilitated diffusion, mitochondria (DHORStm)
   (S)-Dihydroorotate [cytoplasm] <-> (S)-Dihydroorotate [mitochondrion] + H+ [mitochondrion]
   MetaNetX MNXR97427

36. D-lactate transport, mitochondrial (D_LACtm)
   H+ [cytoplasm] + D-Lactate [cytoplasm] <-> H+ [mitochondrion] + D-Lactate [mitochondrion]

37. Deoxynucleotide carrier (dttp), mitochondrial (DNDPt47m)
   dTDP [cytoplasm] + dTTP [mitochondrion] <-> dTDP [mitochondrion] + dTTP [cytoplasm]
   Genes: KAJ9510407.1

38. ethanol transport to mitochondria (diffusion) (ETOHtm)
   Ethanol [cytoplasm] <-> Ethanol [mitochondrion]
   Rhea 35267; MetaNetX MNXR97980

39. butanoyl-CoA transport (mitochondria) (FA40COAtm)
   Butanoyl-CoA [cytoplasm] <-> Butanoyl-CoA [mitochondrion]
   MetaNetX MNXR99124

40. FADH2 transport, mitochondria (FADH2tm)
   FADH2 [cytoplasm] <-> FADH2 [mitochondrion]
   MetaNetX MNXR99212

41. FAD transport by facilitated diffusion, mitochondria (FADtm)
   FAD [cytoplasm] <-> FAD [mitochondrion]
   MetaNetX MNXR99217

42. formate transport out via proton symport, mitochondrial (FORtmi)
   Formate [mitochondrion] + H+ [mitochondrion] -> Formate [cytoplasm] + H+ [cytoplasm]
   Genes: KAJ9518611.1
   MetaNetX MNXR99621

43. farnesyl pyrophosphate transport, mitochondria (FRDPtm)
   trans,trans-Farnesyl diphosphate [cytoplasm] <-> trans,trans-Farnesyl diphosphate [mitochondrion]
   MetaNetX MNXR99646

44. Vacuolar amino acid transporter (gln-L), mitochondrial (GLNtm)
   L-Glutamine [cytoplasm] + H+ [cytoplasm] -> L-Glutamine [mitochondrion] + H+ [mitochondrion]
   Genes: KAJ9522608.1
   MetaNetX MNXR100259

45. glycolate transport, mitochondria (GLYCLTtm)
   Glycolate [cytoplasm] <-> Glycolate [mitochondrion]
   Rhea 29447; MetaNetX MNXR100333

46. Neutral amino acid transporter (gly), mitochondrial (GLYNA1tm)
   Glycine [cytoplasm] + Sodium [cytoplasm] <-> Glycine [mitochondrion] + Sodium [mitochondrion]
   Genes: KAJ9522608.1
   MetaNetX MNXR100351

47. Amino acid transporter (gly), mitochondrial (GLYtm)
   Glycine [cytoplasm] + H+ [cytoplasm] <-> Glycine [mitochondrion] + H+ [mitochondrion]
   Genes: KAJ9522608.1
   MetaNetX MNXR100371

48. GMP transport, mitochondria (GMPtm)
   GMP [cytoplasm] <-> GMP [mitochondrion] + H+ [mitochondrion]
   MetaNetX MNXR100386

49. hydrogen peroxide transport via diffusion, mitochondria (H2O2tm)
   Hydrogen peroxide [cytoplasm] <-> Hydrogen peroxide [mitochondrion]
   MetaNetX MNXR98640

50. H2O transport, mitochondrial (H2Otm)
   H2O [cytoplasm] <-> H2O [mitochondrion]
   Genes: KAJ9514491.1
   Rhea 29667; MetaNetX MNXR98641

51. hydrogen transport, mitochondria (H2tm)
   H2 [cytoplasm] <-> H2 [mitochondrion]
   MetaNetX MNXR100495

52. hco3 transport, mitochondria (HCO3_h_tmi)
   H+ [cytoplasm] + Bicarbonate [cytoplasm] -> H+ [mitochondrion] + Bicarbonate [mitochondrion]

53. homocysteine transport, mitochondria (HCYStm)
   L-Homocysteine [cytoplasm] <-> L-Homocysteine [mitochondrion]
   MetaNetX MNXR100580

54. Hydroxymethylglutaryl-CoA reversible mitochondrial transport (HMGCOAtm)
   Hydroxymethylglutaryl-CoA [cytoplasm] <-> Hydroxymethylglutaryl-CoA [mitochondrion]
   MetaNetX MNXR100661

55. Vacuolar amino acid transporter (ile-L), mitochondrial (ILEtm)
   H+ [cytoplasm] + L-Isoleucine [cytoplasm] <-> H+ [mitochondrion] + L-Isoleucine [mitochondrion]
   Genes: KAJ9522608.1
   MetaNetX MNXR100822

56. Vacuolar amino acid transporter (leu-L), mitochondrial (LEUtm)
   H+ [cytoplasm] + L-Leucine [cytoplasm] <-> H+ [mitochondrion] + L-Leucine [mitochondrion]
   Genes: KAJ9522608.1
   MetaNetX MNXR101055

57. 5,10-Methenyltetrahydrofolate uptake carrier, mitochondria (METHFtm)
   H+ [cytoplasm] + 5,10-Methenyltetrahydrofolate [cytoplasm] <-> H+ [mitochondrion] + 5,10-Methenyltetrahydrofolate [mitochondrion]
   MetaNetX MNXR101475

58. methionine transport, mitochondria (METtm)
   L-Methionine [cytoplasm] <-> L-Methionine [mitochondrion]
   MetaNetX MNXR101493

59. 5,10-Methylenetetrahydrofolate uptake carrier, mitochondria (MLTHFtm)
   H+ [cytoplasm] + 5,10-Methylenetetrahydrofolate [cytoplasm] <-> H+ [mitochondrion] + 5,10-Methylenetetrahydrofolate [mitochondrion]
   MetaNetX MNXR101630

60. Na+-translocating F-type ATPase, mitochondrial (NA1ATPasem), EC 3.6.3.15, 3.6.3.7
   ATP [mitochondrion] + H2O [mitochondrion] + Sodium [mitochondrion] -> ADP [mitochondrion] + H+ [mitochondrion] + Sodium [cytoplasm] + Phosphate [mitochondrion]
   Genes: KAJ9527689.1
   Rhea 14633; MetaNetX MNXR101802

61. Na+/H+ antiporter, mitochondrial (NA1Htm)
   H+ [mitochondrion] + Sodium [cytoplasm] <-> H+ [cytoplasm] + Sodium [mitochondrion]
   Genes: KAJ9516981.1
   Rhea 29419; MetaNetX MNXR101803

62. Voltage-sensitive Na+ channel, mitochondrial (NA1tm)
   Sodium [cytoplasm] <-> Sodium [mitochondrion]
   Rhea 34963; MetaNetX MNXR101804

63. nadh transport, mitochondrial (NADHtm)
   NADH [cytoplasm] -> NADH [mitochondrion]
   MetaNetX MNXR101881

64. nad transport, mitochondrial (NADtm)
   NAD+ [cytoplasm] <-> NAD+ [mitochondrion]
   MetaNetX MNXR101900

65. ammonia transport, mitochondria (NH4tm)
   H+ [cytoplasm] + Ammonium [cytoplasm] <-> H+ [mitochondrion] + Ammonium [mitochondrion]
   Genes: KAJ9526933.1
   Rhea 28747; MetaNetX MNXR101950

66. O2 transport (diffusion) (O2tmr)
   O2 [cytoplasm] <-> O2 [mitochondrion]

67. Dicarboxylate/tricarboxylate carrier (oaa:icit), mitochondrial (OAAICITtm)
   Isocitrate [mitochondrion] + Oxaloacetate [cytoplasm] <-> Isocitrate [cytoplasm] + Oxaloacetate [mitochondrion]
   Genes: KAJ9525174.1
   MetaNetX MNXR102099

68. Dicarboxylate/tricarboxylate carrier (akg:icit), mitochondrial (AKGICITtm)
   2-Oxoglutarate [cytoplasm] + Isocitrate [mitochondrion] <-> 2-Oxoglutarate [mitochondrion] + Isocitrate [cytoplasm]
   Genes: KAJ9532899.1
   MetaNetX MNXR95658

69. 2-oxoglutarate transport to mitochondriat by sodium-ion symport (AKG_na_tm)
   2-Oxoglutarate [cytoplasm] + Sodium [cytoplasm] <-> 2-Oxoglutarate [mitochondrion] + Sodium [mitochondrion]

70. Dicarboxylate/tricarboxylate carrier (akg:cit), mitochondrial (AKGCITtm)
   2-Oxoglutarate [cytoplasm] + Citrate [mitochondrion] <-> 2-Oxoglutarate [mitochondrion] + Citrate [cytoplasm]
   Genes: KAJ9532899.1
   MetaNetX MNXR95654

71. Dicarboxylate/tricarboxylate carrier (mal:akg), mitochondrial (AKGMALtm)
   2-Oxoglutarate [mitochondrion] + L-Malate [cytoplasm] <-> 2-Oxoglutarate [cytoplasm] + L-Malate [mitochondrion]
   Genes: KAJ9532899.1

72. dicarboxylate transport, mitochondrial (DICtm)
   L-Malate [cytoplasm] + Succinate [mitochondrion] <-> L-Malate [mitochondrion] + Succinate [cytoplasm]
   Genes: KAJ9532899.1
   Rhea 29327; MetaNetX MNXR97456

73. L-malate transport to mitochondria by sodium-ion symport (MAL_na_tm)
   L-Malate [cytoplasm] + Sodium [cytoplasm] <-> L-Malate [mitochondrion] + Sodium [mitochondrion]

74. Dicarboxylate/tricarboxylate carrier (mal:cit), mitochondrial (MALCITtm)
   Citrate [mitochondrion] + L-Malate [cytoplasm] <-> Citrate [cytoplasm] + L-Malate [mitochondrion]
   Genes: KAJ9532899.1

75. Dicarboxylate/tricarboxylate carrier (cit:icit), mitochondrial (CITICITtm)
   Citrate [cytoplasm] + Isocitrate [mitochondrion] <-> Citrate [mitochondrion] + Isocitrate [cytoplasm]
   Genes: KAJ9532899.1

76. Dicarboxylate/tricarboxylate carrier (oaa:cit), mitochondrial (OAACITtm)
   Citrate [mitochondrion] + Oxaloacetate [cytoplasm] -> Citrate [cytoplasm] + Oxaloacetate [mitochondrion]
   Genes: KAJ9525174.1
   MetaNetX MNXR102096

77. Dicarboxylate/tricarboxylate carrier (mal:icit), mitochondrial (MALICITtm)
   Isocitrate [mitochondrion] + L-Malate [cytoplasm] <-> Isocitrate [cytoplasm] + L-Malate [mitochondrion]
   Genes: KAJ9532899.1
   MetaNetX MNXR101344

78. Dicarboxylate/tricarboxylate carrier (mal:oaa), mitochondrial (MALOAAtm)
   L-Malate [mitochondrion] + Oxaloacetate [cytoplasm] -> L-Malate [cytoplasm] + Oxaloacetate [mitochondrion]
   Genes: KAJ9532899.1
   MetaNetX MNXR101346

79. Succinate/fumarate antiporter, mitochondrial (SUCFUMtmr)
   Fumarate [mitochondrion] + Succinate [cytoplasm] <-> Fumarate [cytoplasm] + Succinate [mitochondrion]
   Genes: KAJ9525174.1

80. Dicarboxylate/tricarboxylate carrier (oaa:akg), mitochondrial (OAAAKGtm)
   2-Oxoglutarate [mitochondrion] + Oxaloacetate [cytoplasm] -> 2-Oxoglutarate [cytoplasm] + Oxaloacetate [mitochondrion]
   Genes: KAJ9525174.1
   MetaNetX MNXR102095

81. protoheme transport (mitochondria) (PHEMEtm)
   Protoheme [cytoplasm] <-> Protoheme [mitochondrion]
   MetaNetX MNXR102625

82. Phosphate carrier, mitochondrial (PIcm)
   Phosphate [cytoplasm] <-> Phosphate [mitochondrion]
   Rhea 32823; MetaNetX MNXR102871

83. Pi:Na+ symporter, mitochondrial (PINA1tm)
   Sodium [cytoplasm] + Phosphate [cytoplasm] <-> Sodium [mitochondrion] + Phosphate [mitochondrion]
   Genes: KAJ9517931.1
   MetaNetX MNXR102849

84. phosphate transport, mitochondrial (PItm)
   H+ [cytoplasm] + Phosphate [cytoplasm] <-> H+ [mitochondrion] + Phosphate [mitochondrion]
   Genes: KAJ9517931.1

85. palmitoyl-CoA transport (mitochondria) (PMTCOAtm)
   Palmitoyl-CoA (n-C16:0CoA) [mitochondrion] <-> Palmitoyl-CoA (n-C16:0CoA) [cytoplasm]
   MetaNetX MNXR103046

86. pantothentate transport, mitochondria (PNTORtm)
   (R)-Pantothenate [cytoplasm] <-> (R)-Pantothenate [mitochondrion]
   Rhea 34975; MetaNetX MNXR103051

87. propanoate transport, mitochondria (PPAtm)
   Propionate (n-C3:0) [cytoplasm] <-> Propionate (n-C3:0) [mitochondrion]
   MetaNetX MNXR103094

88. propanoyl-CoA transport, mitochondria (PPCOAtm)
   Propanoyl-CoA [cytoplasm] <-> Propanoyl-CoA [mitochondrion]
   MetaNetX MNXR103102

89. Proline/Na+ symporter, mitochondrial (PRONA1tm)
   Sodium [cytoplasm] + L-Proline [cytoplasm] <-> Sodium [mitochondrion] + L-Proline [mitochondrion]
   Genes: KAJ9522608.1
   Rhea 28967; MetaNetX MNXR103197

90. Proline/H+ symporter, mitochondrial (PROtm)
   H+ [cytoplasm] + L-Proline [cytoplasm] <-> H+ [mitochondrion] + L-Proline [mitochondrion]
   Genes: KAJ9522608.1
   MetaNetX MNXR103213

91. putrecine:proton symporter (irreversible), mitochondria (PTRCtmi)
   H+ [cytoplasm] + Putrescine [cytoplasm] -> H+ [mitochondrion] + Putrescine [mitochondrion]
   Rhea 28891; MetaNetX MNXR103340

92. pyruvate transport by free diffusion, mitochondrial (PYRtm)
   Pyruvate [cytoplasm] <-> Pyruvate [mitochondrion]
   MetaNetX MNXR103384

93. Selenite transport via diffusion, mitochondria (SELTtm)
   Selenite [cytoplasm] <-> Selenite [mitochondrion]
   Rhea 34891; MetaNetX MNXR104325

94. Neutral amino acid transporter (ser-L), mitochondrial (SERNA1tm)
   Sodium [cytoplasm] + L-Serine [cytoplasm] <-> Sodium [mitochondrion] + L-Serine [mitochondrion]
   Genes: KAJ9522608.1
   Rhea 29575; MetaNetX MNXR104346

95. Amino acid transporter (ser-L), mitochondrial (SERtm)
   H+ [cytoplasm] + L-Serine [cytoplasm] <-> H+ [mitochondrion] + L-Serine [mitochondrion]
   Genes: KAJ9522608.1

96. Sulfate:Na+ symporter, mitochondrial (SO4NA1tm)
   Sodium [cytoplasm] + Sulfate [cytoplasm] <-> Sodium [mitochondrion] + Sulfate [mitochondrion]
   MetaNetX MNXR104464

97. spermidine:proton symporter (irreversible), mitochondria (SPMDtmi)
   H+ [cytoplasm] + Spermidine [cytoplasm] -> H+ [mitochondrion] + Spermidine [mitochondrion]
   Genes: KAJ9530087.1
   MetaNetX MNXR104496

98. spermidine:proton antiporter (reversible), mitochondria (SPMDtmr)
   H+ [mitochondrion] + Spermidine [cytoplasm] <-> H+ [cytoplasm] + Spermidine [mitochondrion]
   Genes: KAJ9515388.1
   Rhea 28735; MetaNetX MNXR104497

99. Tetrahydrofolate uptake carrier, mitochondria (THFtm)
   H+ [cytoplasm] + 5,6,7,8-Tetrahydrofolate [cytoplasm] <-> H+ [mitochondrion] + 5,6,7,8-Tetrahydrofolate [mitochondrion]
   MetaNetX MNXR104812

100. Neutral amino acid transporter (thr-L), mitochondrial (THRNA1tm)
   Sodium [cytoplasm] + L-Threonine [cytoplasm] <-> Sodium [mitochondrion] + L-Threonine [mitochondrion]
   Genes: KAJ9522608.1
   MetaNetX MNXR104842

101. Amino acid transporter (thr-L), mitochondrial (THRtm)
   H+ [cytoplasm] + L-Threonine [cytoplasm] <-> H+ [mitochondrion] + L-Threonine [mitochondrion]
   Genes: KAJ9522608.1

102. Thiosulfate porter, mitochondria (TSULtm), EC 3.6.3.25
   ATP [cytoplasm] + H2O [cytoplasm] + Thiosulfate [cytoplasm] -> ADP [cytoplasm] + H+ [cytoplasm] + Phosphate [cytoplasm] + Thiosulfate [mitochondrion]
   Genes: KAJ9532899.1
   Rhea 29871; MetaNetX MNXR104968

103. Tyrosine permease, mitochondrial (TYRtm)
   H+ [cytoplasm] + L-Tyrosine [cytoplasm] <-> H+ [mitochondrion] + L-Tyrosine [mitochondrion]
   Genes: KAJ9514583.1

104. udp intracellular transport, mitochondria (UDPtm)
   UDP [cytoplasm] <-> UDP [mitochondrion]
   MetaNetX MNXR105076

105. Urate permease, mitochondrial (URATEtm)
   H+ [cytoplasm] + Urate [cytoplasm] <-> H+ [mitochondrion] + Urate [mitochondrion]
   Genes: KAJ9504870.1
   MetaNetX MNXR105146

106. Urea active transporter, mitochondrial (UREAtm)
   Sodium [cytoplasm] + Urea [cytoplasm] <-> Sodium [mitochondrion] + Urea [mitochondrion]
   Rhea 32799; MetaNetX MNXR105156

107. utp transport, mitochondria (UTPtm)
   UTP [cytoplasm] <-> UTP [mitochondrion]
   Genes: KAJ9522734.1
   MetaNetX MNXR105175

108. Amino acid transporter (val-L), mitochondrial (VALt_m)
   H+ [cytoplasm] + L-Valine [cytoplasm] <-> H+ [mitochondrion] + L-Valine [mitochondrion]
   Genes: KAJ9514583.1

109. arginine transport, mitochondria (ARG_Ltm)
   L-Arginine [cytoplasm] <-> L-Arginine [mitochondrion]

110. mitochondrial basic amino acid transporter, orn for arg-L (ORNtm)
   L-Arginine [mitochondrion] + L-Ornithine [cytoplasm] <-> L-Arginine [cytoplasm] + L-Ornithine [mitochondrion]
   Genes: KAJ9514583.1
   Rhea 34991; MetaNetX MNXR95946

111. Glutamate:gamma-aminobutyrate antiporter, mitochondrial irreversible (GLU4ABUTtmi)
   4-Aminobutanoate [cytoplasm] + L-Glutamate [mitochondrion] -> 4-Aminobutanoate [mitochondrion] + L-Glutamate [cytoplasm]
   Genes: KAJ9514583.1
   Rhea 28919; MetaNetX MNXR100276

112. Glutamate:Na+ symporter, mitochondrial (GLUNA1tm)
   L-Glutamate [cytoplasm] + Sodium [cytoplasm] <-> L-Glutamate [mitochondrion] + Sodium [mitochondrion]
   Rhea 29031; MetaNetX MNXR100285

113. Amino acid transporter (glu-L), mitochondrial (GLUt2m)
   L-Glutamate [cytoplasm] + H+ [cytoplasm] <-> L-Glutamate [mitochondrion] + H+ [mitochondrion]
   Genes: KAJ9522608.1